# Phospholipid Biosynthesis CL(18:1(9Z)/19:0cycw7/18:1(9Z)/17:0cycw7) (SMP0001264, PW001248)

Organism: Escherichia coli
Category: Metabolite Pathway / Metabolic

## Summary
Phospholipids are membrane components in E. coli. The major phospholipids of E. coli are phosphatidylethanolamine, phosphatidylglycerol, and cardiolipin. All phospholipids contain sn-glycerol-3-phosphate esterified with fatty acids at the sn-1 and sn-2 positions. The reaction starts from a glycerone phosphate (dihydroxyacetone phosphate) produced in glycolysis. The glycerone phosphate is transformed into an sn-glycerol 3-phosphate (glycerol 3 phosphate) by NADPH-driven glycerol-3-phosphate dehydrogenase. sn-Glycerol 3-phosphate is transformed to a 1-acyl-sn-glycerol 3-phosphate (lysophosphatidic acid). This can be achieved by an sn-glycerol-3-phosphate acyltransferase that interacts either with a long-chain acyl-CoA or with an acyl-[acp]. The 1-acyl-sn-glycerol 3-phosphate is transformed into a 1,2-diacyl-sn-glycerol 3-phosphate (phosphatidic acid) through a 1-acylglycerol-3-phosphate O-acyltransferase. This compound is then converted into a CPD-diacylglycerol through a CTP phosphatidate cytididyltransferase. CPD-diacylglycerol can be transformed either into an L-1-phosphatidylserine or an L-1-phosphatidylglycerol-phosphate through a phosphatidylserine synthase or a phosphatidylglycerophosphate synthase, respectively. The L-1-phosphatidylserine transforms into L-1-phosphatidylethanolamine through a phosphatidylserine decarboxylase. On the other hand, L-1-phosphatidylglycerol-phosphate gets transformed into an L-1-phosphatidyl-glycerol through a phosphatidylglycerophosphatase. These 2 products combine to produce a cardiolipin and an ethanolamine. The L-1 phosphatidyl-glycerol can also interact with cardiolipin synthase resulting in a glycerol and a cardiolipin.

## Reactions and transport
1. Dihydroxyacetone phosphate + Hydrogen Ion + NADPH => NADP + Glycerol 3-phosphate; catalysed by glycerol-3-phosphate dehydrogenase (aerobic) (gpsA); EC 1.1.1.94
2. Acyl carrier protein (acpP) + Glycerol 3-phosphate => Acyl carrier protein (acpP) + LPA(18:1(9Z)/0:0); catalysed by Glycerol-3-phosphate acyltransferase (plsB)
3. LPA(18:1(9Z)/0:0) + Stearoyl-CoA => Coenzyme A + DG(19:1(9Z)/18:1(9Z)/0:0); catalysed by 1-acyl-sn-glycerol-3-phosphate acyltransferase (plsC)
4. Cytidine triphosphate + Hydrogen Ion + DG(19:1(9Z)/18:1(9Z)/0:0) => CDP-DG(19:1(9Z)/18:1(9Z)) + Pyrophosphate; catalysed by Phosphatidate cytidylyltransferase (cdsA)
5. CDP-DG(19:1(9Z)/18:1(9Z)) + Glycerol 3-phosphate => Cytidine monophosphate + Hydrogen Ion + PGP(18:1(9Z)/18:1(9Z)); catalysed by CDP-diacylglycerol--glycerol-3-phosphate 3-phosphatidyltransferase (pgsA)
6. Water + PGP(18:1(9Z)/18:1(9Z)) => PG(18:1(9Z)/18:1(9Z)) + Phosphate; catalysed by phosphatidylglycerophosphatase (pgpB, pgpA)
7. CDP-DG(19:1(9Z)/18:1(9Z)) + L-Serine => Cytidine monophosphate + Hydrogen Ion + PS(19:iso/18:1(9Z)); catalysed by CDP-diacylglycerol--serine O-phosphatidyltransferase (pssA)
8. Acyl carrier protein (acpP) + LPA(18:1(9Z)/0:0) => Acyl carrier protein (acpP) + DG(19:1(9Z)/18:1(9Z)/0:0); catalysed by 1-acyl-sn-glycerol-3-phosphate acyltransferase (plsC)
9. Octadecenoyl-CoA (N-C18:1CoA) + Glycerol 3-phosphate => Coenzyme A + LPA(18:1(9Z)/0:0); catalysed by Glycerol-3-phosphate acyltransferase (plsB)
10. PS(19:iso/17:0cycw7c) + Hydrogen Ion => PE(19:0cycw8c/17:0cycw7c) + Carbon dioxide; catalysed by Phosphatidylserine decarboxylase proenzyme (psd)
11. PE(19:0cycw8c/17:0cycw7c) + PG(18:1(9Z)/18:1(9Z)) => Ethanolamine + CL(18:1(9Z)/19:0cycv8c/18:1(9Z)/17:0cycw7c); catalysed by cardiolipin synthase c (clsC)

## Linked pathways
glycolysis and pyruvate dehydrogenase (SMP00807)

## Proteins
1-acyl-sn-glycerol-3-phosphate acyltransferase (plsC, P26647); Glycerol-3-phosphate dehydrogenase [NAD(P)+] (gpsA, P0A6S7); Phosphatidylglycerophosphatase A (pgpA, P18200); CDP-diacylglycerol--serine O-phosphatidyltransferase (pssA, P23830); Acyl carrier protein (acpP, P0A6A8); Glycerol-3-phosphate acyltransferase (plsB, P0A7A7); CDP-diacylglycerol--glycerol-3-phosphate 3-phosphatidyltransferase (pgsA, P0ABF8); cardiolipin synthase c (clsC, P75919); Phosphatidate cytidylyltransferase (cdsA, P0ABG1); Phosphatidylserine decarboxylase proenzyme (psd, P0A8K1); Phosphatidylglycerophosphatase B (pgpB, P0A924)

## Metabolites
CDP-DG(19:1(9Z)/18:1(9Z)); CL(18:1(9Z)/19:0cycv8c/18:1(9Z)/17:0cycw7c); Carbon dioxide; Coenzyme A; Cytidine monophosphate; Cytidine triphosphate; DG(19:1(9Z)/18:1(9Z)/0:0); Dihydroxyacetone phosphate; Ethanolamine; Glycerol 3-phosphate; Hydrogen Ion; L-Serine; LPA(18:1(9Z)/0:0); NADP; NADPH; Octadecenoyl-CoA (N-C18:1CoA); PE(19:0cycw8c/17:0cycw7c); PG(18:1(9Z)/18:1(9Z)); PGP(18:1(9Z)/18:1(9Z)); PS(19:iso/17:0cycw7c); PS(19:iso/18:1(9Z)); Phosphate; Pyrophosphate; Stearoyl-CoA; Water

## References
PMID 26443744, PMID 8041620, PMID 9278503, PMID 16738553, PMID 10074094, PMID 6251087, PMID 6997313, PMID 1557036, PMID 2995358, PMID 2002065, PMID 9205837, PMID 3042771, PMID 7610040, PMID 3003065, PMID 8195097, PMID 9097040, PMID 2846511, PMID 8940025